Organism: Rattus norvegicus
Category: Metabolic

## Summary
A triglyceride (TG, triacylglycerol, TAG, or triacylglyceride) is an ester derived from glycerol and three fatty acids. Triglycerides are the main constituents of body fat in humans and other animals, as well as vegetable fat. They are also present in the blood to enable the bidirectional transference of adipose fat and blood glucose from the liver, and are a major component of human skin oils (Wikipedia). De novo biosynthesis of triglycerides is also known as the phosphatidic acid pathway, and it is mainly associated with the liver and adipose tissue. All membrane-localized enzymes are coloured dark green in the image. First, dihydroxyacetone phosphate (or glycerone phosphate) from glycolysis is used by the cytosolic enzyme glycerol-3-phosphate dehydrogenase [NAD(+)] to synthesize sn-glycerol 3-phosphate. Second, the mitochondrial outer membrane enzyme glycerol-3-phosphate acyltransferase esterifies an acyl-group to the sn-1 position of sn-glycerol 3-phosphate to form 1-acyl-sn-glycerol 3-phosphate (lysophosphatidic acid or LPA). The next three steps are localized to the endoplasmic reticulum membrane. The enzyme 1-acyl-sn-glycerol-3-phosphate acyltransferase converts LPA into phosphatidic acid (1,2-diacyl-sn-glycerol 3-phosphate) by esterifying an acyl-group to the sn-2 position of the glycerol backbone. Next, magnesium-dependent phosphatidate phosphatase catalyzes the conversion of phosphatidic acid into diacylglycerol. Last, the enzyme diacylglycerol O-acyltransferase synthesizes triacylglycerol from diacylglycerol and a fatty acyl-CoA.

## Proteins
Glycerol-3-phosphate dehydrogenase [NAD(+)] (Gpd1l, D3ZAP9); Glycerol-3-phosphate acyltransferase 2, mitochondrial (Gpat2, D3ZI76); 1-acylglycerol-3-phosphate O-acyltransferase 1; Lipin 2; Diacylglycerol O-acyltransferase 1 (Dgat1, Q9ERM3)

## Metabolites
Coenzyme A; DG(10:0/16:0/0:0); Decanoyl-CoA; Dihydroxyacetone phosphate; Glycerol 3-phosphate; Hydrogen Ion; LPA(10:0/0:0); NAD; NADH; Octanoyl-CoA; PA(10:0/16:0); Palmityl-CoA; Phosphate; TG(10:0/16:0/8:0); Water

## Steps
1. NADH + Dihydroxyacetone phosphate + Hydrogen Ion => NAD + Glycerol 3-phosphate; catalysed by Glycerol-3-phosphate dehydrogenase [NAD(+)], cytoplasmic (Gpd1l)
2. Decanoyl-CoA + Glycerol 3-phosphate => Coenzyme A + LPA(10:0/0:0); catalysed by Glycerol-3-phosphate acyltransferase 2, mitochondrial (Gpat2)
3. Transport: LPA(10:0/0:0) [Mitochondrial Outer Membrane] => LPA(10:0/0:0) [Endoplasmic Reticulum Membrane]
4. Palmityl-CoA + LPA(10:0/0:0) => Coenzyme A + PA(10:0/16:0); catalysed by 1-acylglycerol-3-phosphate O-acyltransferase 1
5. Water + PA(10:0/16:0) => DG(10:0/16:0/0:0) + Phosphate; catalysed by Lipin 2
6. DG(10:0/16:0/0:0) + Octanoyl-CoA => Coenzyme A + TG(10:0/16:0/8:0); catalysed by Diacylglycerol O-acyltransferase (Dgat1)

## Linked pathways
Glycolysis via Dihydroxyacetone phosphate

Pathway: De Novo Triacylglycerol Biosynthesis TG(10:0/16:0/8:0) (SMP0104807, PW105848)